237258.0 (lanl/friendlyNets): Glutathione metabolism
Organism: Cloacibacterium normanense
4 reactions and 5 genes.
The model file names no subsystems; reactions are grouped by the subsystem or pathway that their identifiers have in BiGG, VMH, KEGG or MetaCyc, so a group may be only a fragment of its pathway.

reaction | equation | compartment | EC | gene rule | PMID
rxn00650_c0: L-cysteinylglycine dipeptidase | Cys-Gly + H2O <-> Glycine + L-Cysteine | cytosol | 3.4.11.1, 3.4.11.2, 3.4.11.23 | map [WP_069799075.1] or EB819_RS06915 [WP_069798069.1] or EB819_RS06915 [WP_069798069.1] | -
rxn00205_c0: Glutathione:hydrogen-peroxide oxidoreductase | H2O2 + 2 GSH -> 2 H2O + Oxidized glutathione | cytosol | 1.11.1.9 | WP_245993244.1 or WP_069797080.1 | -
rxn00086_c0: glutathione:NADP+ oxidoreductase | NADPH + H+ + Oxidized glutathione -> NADP + 2 GSH | cytosol | 1.6.4.2, 1.8.1.7 | - | -
rxn00350_c0: glutathione gamma-glutamylaminopeptidase | H2O + GSH <-> L-Glutamate + Cys-Gly | cytosol | 2.3.2.2, 3.4.19.13 | ggt [WP_069796616.1] | -